Reactions with no subsystem in an organism or community that the file does not name
Subsystem of SRR9222208.asm1 (Gibbons-Lab/2021_microbiome_course_data), a genome-scale metabolic model of an organism or community that the file does not name. It holds 41 reactions and 26 genes.

reaction | equation | compartment | EC | gene rule | PMID
AALDH: Aryl alcohol dehydrogenase | Nicotinamide adenine dinucleotide - reduced + Phenylacetaldehyde <=> Nicotinamide adenine dinucleotide + Phenylethyl alcohol | cytosol | - | k141_530_22 | -
ADPDS: Acetyl diaminopimelate deacetylase | N6 Acetyl LL 2 6 diaminoheptanedioate + H2O + H+ => LL-2,6-Diaminoheptanedioate + Acetate | cytosol | - | k141_1083_1 | -
METB2: Metb1 (rev) | O Acetyl L homoserine + L-Cysteine <=> Acetate + L-Cystathionine + H+ | cytosol | - | k141_1148_35 | -
AIRCra: Phosphoribosylaminoimidazole carboxylase | 5-amino-1-(5-phospho-D-ribosyl)imidazole + ATP + CO2 + H2O => 5-Carboxyamino-1-(5-phospho-D-ribosyl)imidazole + ADP + 2 H+ + Phosphate | cytosol | - | k141_1140_165 | -
AIRCrb: Phosphoribosylaminoimidazole carboxymutase | 5-Carboxyamino-1-(5-phospho-D-ribosyl)imidazole => 5-amino-1-(5-phospho-D-ribosyl)imidazole-4-carboxylate | cytosol | - | k141_1140_166 | -
ANSN: Anthranilate synthase (NH3) | Chorismate + Ammonia => Anthranilate + H2O + Pyruvate | cytosol | - | k141_1445_3 | -
ACLSa_1: Pyruvate acetaldehydetransferase (decarboxylating) | 2 H+ + Pyruvate + Thiamine diphosphate => 2-(alpha-Hydroxyethyl)thiamine diphosphate + CO2 | cytosol | - | k141_1258_42 | -
ACHBS2: 2-aceto-2-hydroxybutanoate synthase | 2-(alpha-Hydroxyethyl)thiamine diphosphate + 2-Oxobutanoate => (S)-2-Aceto-2-hydroxybutanoate + H+ + Thiamine diphosphate | cytosol | - | k141_1258_42 | -
PDC | 2-(alpha-Hydroxyethyl)thiamine diphosphate <=> Acetaldehyde + Thiamine diphosphate | cytosol | - | - | -
Growth: Biomass reaction | 0.000223 10-Formyltetrahydrofolate + 0.513689 L-Alanine + 0.000223 S-Adenosyl-L-methionine + 0.295792 L-Arginine + 0.241055 L-Asparagine + 0.241055 L-Aspartate + 54.1248 ATP + 0.005205 Calcium + 0.005205 Chloride + 0.000576 Coenzyme A + 0.0001 Co2+ + 0.133508 CTP + 0.000709 Copper + 0.09158 L-Cysteine + 0.026166 DATP + 0.027017 DCTP + 0.027017 DGTP + 0.026166 DTTP + 0.000223 Flavin adenine dinucleotide oxidized + 0.006715 Fe2+ + 0.007808 Iron (Fe3+) + 0.26316 L-Glutamine + 0.26316 L-Glutamate + 0.612638 Glycine + 0.215096 GTP + 48.6015 H2O + 0.094738 L-Histidine + 0.290529 L-Isoleucine + 0.195193 Potassium + 0.450531 L-Leucine + 0.343161 L-Lysine + 0.153686 L-Methionine + 0.008675 Magnesium + 0.000223 5,10-Methylenetetrahydrofolate + 0.000691 Manganese + 0.0001 Menaquinol 8 + 0.001831 Nicotinamide adenine dinucleotide + 0.000447 Nicotinamide adenine dinucleotide phosphate + 0.185265 L-Phenylalanine + 0.221055 L-Proline + 0.000223 Pyridoxal 5'-phosphate + 0.000223 Riboflavin C17H20N4O6 + 0.215792 L-Serine + 0.004338 Sulfate + 0.000223 5,6,7,8-Tetrahydrofolate + 0.000223 Thiamine diphosphate + 0.253687 L-Threonine + 0.056843 L-Tryptophan + 0.137896 L-Tyrosine + 0.1 Undecaprenyl-diphospho-N-acetylmuramoyl-(N-acetylglucosamine)-L-ala-D-glu-meso-2,6-diaminopimeloyl-D-ala-D-ala + 0.144104 UTP + 0.423162 L-Valine + 0.000341 Zinc => 53.95 ADP + 53.95 H+ + 53.9457 Phosphate + 0.773903 Diphosphate | cytosol | - | - | -
ACLSb_1: Acetolactate synthase | 2-(alpha-Hydroxyethyl)thiamine diphosphate + Pyruvate => (S)-2-Acetolactate + H+ + Thiamine diphosphate | cytosol | - | k141_1258_42 | -
CTPS1_2: CTP synthase (NH3) | ATP + Ammonia + UTP => ADP + CTP + H+ + Phosphate | cytosol | - | k141_1301_93 | -
DCMPDA_1: DCMP deaminase | DCMP + H2O => DUMP + Ammonia | cytosol | - | k141_979_28 | -
FLDR: Flavodoxin reductase (NADPH) | Flavodoxin (oxidized) - obsolete + H+ + Nicotinamide adenine dinucleotide phosphate - reduced => Flavodoxin (reduced) - obsolete + Nicotinamide adenine dinucleotide phosphate | cytosol | 1.19.1.1 | k141_832_2 | -
FRDx: Fumarate reductase NADH | Fumarate + H+ + Nicotinamide adenine dinucleotide - reduced => Nicotinamide adenine dinucleotide + Succinate | cytosol | - | k141_1438_73 | -
GALM: Aldose 1 epimerase | D-Galactose <=> Alpha D galactose | cytosol | - | k141_1148_106 | -
GALK2: Galactokinase | Alpha D galactose + ATP => ADP + Alpha-D-Galactose 1-phosphate + H+ | cytosol | - | k141_1148_102 | -
GLNS_1: Glutamine synthetase | ATP + L-Glutamate + Ammonia => ADP + L-Glutamine + Phosphate | cytosol | - | k141_1140_56 | -
GLUTRS_2: Glutamyl tRNA synthetase | ATP + L-Glutamate + TRNA (Glu) => AMP + L-Glutamyl-tRNA(Glu) + Diphosphate | cytosol | - | k141_980_21 | -
GRXR: Glutaredoxin reductase | Glutaredoxin (oxidized) + 2 Reduced glutathione => Glutaredoxin (reduced) + Oxidized glutathione | cytosol | 1.8.4.2 | - | -
H2CO3D2: Carboxylic acid dissociation | H+ + Bicarbonate <=> Carbonic acid | cytosol | - | none (spontaneous) | -
HISTDa_1: Histidinol dehydrogenase | L-Histidinol + Nicotinamide adenine dinucleotide => 2 H+ + L-Histidinal + Nicotinamide adenine dinucleotide - reduced | cytosol | - | k141_210_21 | -
HISTDb_1: Histidinal dehydrogenase | H2O + L-Histidinal + Nicotinamide adenine dinucleotide => H+ + L-Histidine + Nicotinamide adenine dinucleotide - reduced | cytosol | - | k141_210_21 | -
MALLAC: Malolactic enzyme | H+ + L-Malate => CO2 + L-Lactate | cytosol | - | k141_1319_84 | -
NADHPO: NADH peroxidase | Hydrogen peroxide + H+ + Nicotinamide adenine dinucleotide - reduced => 2 H2O + Nicotinamide adenine dinucleotide | cytosol | 1.11.1.1 | k141_1258_68 or k141_353_36 or (k141_1192_71 and k141_353_36) | -
NOX: NADH oxidase | H+ + Nicotinamide adenine dinucleotide - reduced + O2 => Hydrogen peroxide + Nicotinamide adenine dinucleotide | cytosol | 1.6.3.1, 1.6.3.3 | k141_1258_68 | -
PREN: Prenyl transferase | Farnesyl diphosphate + 4 Isopentenyl diphosphate => All-trans-Heptaprenyl diphosphate + 4 Diphosphate | cytosol | - | k141_980_4 | -
TMDK2: Thymidine kinase GTPThymidine | GTP + Thymidine => DTMP + GDP + H+ | cytosol | - | k141_372_34 | -
TRPS3_1: Tryptophan synthase | C'-(3-Indolyl)-glycerol 3-phosphate => Glyceraldehyde 3-phosphate + Indole | cytosol | - | k141_1064_98 and k141_1064_99 | -
TRPS2_1: Tryptophan synthase | Indole + L-Serine <=> H2O + L-Tryptophan | cytosol | - | k141_1064_98 and k141_1064_99 | -
araphe3: Aromatic amino acid aminotransferase phenylalanine | Indolepyruvate + L-Phenylalanine <=> Phenylpyruvate + L-Tryptophan | cytosol | - | k141_1299_4 | -
araphe1: Aromatic amino acid aminotransferase phenylalanine | 4-Methyl-2-oxopentanoate + L-Phenylalanine <=> L-Leucine + Phenylpyruvate | cytosol | - | k141_1299_4 | -
aratry1: Aromatic amino acid aminotransferase tryptophan | 4-Methyl-2-oxopentanoate + L-Tryptophan <=> Indolepyruvate + L-Leucine | cytosol | - | k141_1299_4 | -
aratry2: Aromatic amino acid aminotransferase tryptophan | (S)-3-Methyl-2-oxopentanoate + L-Tryptophan <=> L-Isoleucine + Indolepyruvate | cytosol | - | k141_1299_4 | -
araphe2: Aromatic amino acid aminotransferase phenylalanine | (S)-3-Methyl-2-oxopentanoate + L-Phenylalanine <=> L-Isoleucine + Phenylpyruvate | cytosol | - | k141_1299_4 | -
aratyr2: Aromatic amino acid aminotransferase tyrosine | (S)-3-Methyl-2-oxopentanoate + L-Tyrosine <=> 3-(4-Hydroxyphenyl)pyruvate + L-Isoleucine | cytosol | - | k141_1299_4 | -
aratyr1: Aromatic amino acid aminotransferase tyrosine | 4-Methyl-2-oxopentanoate + L-Tyrosine <=> 3-(4-Hydroxyphenyl)pyruvate + L-Leucine | cytosol | - | k141_1299_4 | -
aratyr3: Aromatic amino acid aminotransferase tyrosine | Phenylpyruvate + L-Tyrosine <=> 3-(4-Hydroxyphenyl)pyruvate + L-Phenylalanine | cytosol | - | k141_1299_4 | -
aratyr4: Aromatic amino acid aminotransferase tyrosine | Indolepyruvate + L-Tyrosine <=> 3-(4-Hydroxyphenyl)pyruvate + L-Tryptophan | cytosol | - | k141_1299_4 | -
PHEOR: L-phenylalanine oxidoreductase (decarboxylating) | O2 + L-Phenylalanine => CO2 + H2O + 2 Phenylacetamide | cytosol | - | - | -
AMID2_1: Amidase | H2O + 2 Phenylacetamide => H+ + Ammonia + Phenylacetic acid | cytosol | - | k141_795_14 | -

Genes: k141_530_22, k141_1258_42, k141_1083_1, k141_1140_165, k141_1140_166, k141_795_14, k141_1445_3, k141_1301_93, k141_979_28, k141_832_2, k141_1438_73, k141_1148_102, k141_1148_106, k141_1140_56, k141_980_21, k141_210_21, k141_1319_84, k141_1148_35, k141_1258_68, k141_353_36, k141_1192_71, k141_980_4, k141_372_34, k141_1064_98, k141_1064_99, k141_1299_4